Alanine and aspartate metabolism in Helicobacter pylori Hp H 42
Subsystem of AGORA2 Helicobacter pylori Hp H 42, a genome-scale metabolic model of Helicobacter pylori Hp H 42, version 2.01. It holds 10 reactions and 10 genes.
Reactions are grouped by the subsystem they have in other AGORA2 strains.

- L-alanine + H2O + NAD+ => H+ + NADH + Ammonium + Pyruvate in the cytoplasm. L-alanine dehydrogenase (EC 1.4.1.1), encoded by 992047.3.1508.peg.
- L-alanine <=> D-alanine in the cytoplasm. Alanine Racemase (EC 5.1.1.1), encoded by 992047.3.1075.peg. Rhea 20252; KEGG R00401; MetaNetX MNXR95693.
- 2 D-alanine + ATP => ADP + D-Alanyl-D-alanine + H+ + phosphate in the cytoplasm. D-alanine--D-alanine ligase (EC 6.3.2.4), no gene assigned. MetaNetX MNXR614.
- D-alanine + FAD + H2O => FADH2 + Ammonium + Pyruvate in the cytoplasm. D-Amino acid dehydrogenase (EC 1.4.99.1), encoded by AYS20_RS05135. MetaNetX MNXR82105.
- N(omega)-(L-Arginino)succinate <=> L-arginine + Fumarate in the cytoplasm. Argininosuccinate Lyase (EC 4.3.2.1), encoded by 992047.3.1210_25.peg. Rhea 24023; KEGG R01086; MetaNetX MNXR95948.
- L-aspartate + ATP + Ammonium => ADP + L-asparagine + H+ + phosphate in the cytoplasm. L Aspartate ammonia ligase ADP forming, irreversible, encoded by WP_001197128.1.
- L-asparagine + H+ + Hydroxylamine <=> L-Aspartylhydroxamate + Ammonium in the cytoplasm. L-Asparagine:hydroxylamine gamma-aspartyltransferase, encoded by WP_000117358.1.
- L-asparagine + H2O => L-aspartate + Ammonium in the cytoplasm. L-Asparagine Amidohydrolase / Cyanoamino Acid Metabolism / Nitrogen Metabolism Ec:3.5.1.1 Ec:3.5.1.38, encoded by 992047.3.744_15.peg. MetaNetX MNXR81754.
- L-aspartate => Fumarate + Ammonium in the cytoplasm. L-aspartase (EC 4.3.1.1), encoded by WP_001217501.1 or AYS20_RS03225. Rhea 16604; KEGG R00490; MetaNetX MNXR96099.
- 2-Oxoglutarate + L-aspartate <=> L-glutamate + Oxaloacetate in the cytoplasm. Aspartate Transaminase (EC 2.6.1.1), encoded by 992047.3.693.peg. Rhea 21827; KEGG R00355; MetaNetX MNXR96079.